phaeogem Phytophthora infestans: chitin degradation to ethanol
Organism: Phytophthora infestans
4 reactions and 26 genes.

1. chitin amidohydrolase (CHITIN-DEACETYLASE-RXN)
   chitin + H2O => chitosan + acetate  (cytosol)
   Genes: (PITG_09891T0) or (PITG_20223T0)

2. Acetate:CoA ligase (AMP-forming) (ACETATE--COA-LIGASE-RXN)
   CoA + acetate + ATP <=> acetyl-CoA + diphosphate + AMP  (cytosol)
   Genes: (PITG_00719T0 and PITG_00720T0 and PITG_00721T0) or (PITG_17875T0) or (PITG_14975T0) or (PITG_08935T0) or (PITG_06570T0 and PITG_01295T0 and PITG_11655T0 and PITG_06574T0 and PITG_06566T0 and PITG_11656T0) or (PITG_06627T0)

3. L-Malate glyoxylate-lyase (CoA-acetylating) (MALSYN-RXN)
   acetyl-CoA + H2O + glyoxylate => H+ + (S)-malate + CoA  (cytosol)
   Genes: PITG_03440T0 and PITG_11187T0 and PITG_03441T0 and PITG_21117T0 and PITG_21118T0

4. oxaloacetate decarboxylase (1.1.1.39-RXN)
   (S)-malate + NAD+ => NADH + pyruvate + CO2  (cytosol)
   Genes: (PITG_17753T0) or (PITG_11065T0) or (PITG_15242T0 and PITG_15243T0) or (PITG_06604T0) or (PITG_17471T0)

Genes: PITG_17753T0, PITG_11065T0, PITG_15242T0, PITG_15243T0, PITG_06604T0, PITG_17471T0, PITG_00719T0, PITG_00720T0, PITG_00721T0, PITG_17875T0, PITG_14975T0, PITG_08935T0, PITG_06570T0, PITG_01295T0, PITG_11655T0, PITG_06574T0, PITG_06566T0, PITG_11656T0, PITG_06627T0, PITG_09891T0, PITG_20223T0, PITG_03440T0, PITG_11187T0, PITG_03441T0, PITG_21117T0, PITG_21118T0